Arginine and proline metabolism in Acinetobacter baumannii ABNIH19
Subsystem of AGORA2 Acinetobacter baumannii ABNIH19, a genome-scale metabolic model of Acinetobacter baumannii ABNIH19, version 2.01. It holds 28 reactions and 32 genes.

1. trans-4-Hydroxy-L-proline 2-epimerase, EC 5.1.1.8
   trans-4-hydroxy-L-proline <-> cis-4-Hydroxy-D-proline  (cytosol)
   Genes: ABNIH19_RS33505

2. cis-4-Hydroxy-D-proline:oxygen oxidoreductase (deaminating), EC 1.4.3.3
   cis-4-Hydroxy-D-proline + O2 -> 1-Pyrroline-4-hydroxy-2-carboxylate + Hydrogen peroxide + H+  (cytosol)
   Genes: ABNIH19_RS33500

3. 1-Pyrroline-4-hydroxy-2-carboxylate aminohydrolase (decyclizing), EC 3.5.4.22
   1-Pyrroline-4-hydroxy-2-carboxylate + H2O + H+ <-> 2,5-Dioxopentanoate + Ammonium  (cytosol)
   Genes: ABNIH19_RS33520

4. 5-deoxyadenosine nuclosidase
   5-Deoxyadenosine + H2O -> 5-deoxyribose + Adenine  (cytosol)

5. acetylglutamate kinase, EC 2.7.2.8
   N-acetyl-L-glutamate(2-) + ATP -> N-acetyl-L-gamma-glutamyl phosphate(3-) + ADP  (cytosol)
   Genes: 1094483.3.2186_19_1.peg

6. acetylornithine transaminase, EC 2.6.1.11
   N(2)-acetyl-L-ornithine + 2-Oxoglutarate <-> 2-acetamido-5-oxopentanoate + L-glutamate  (cytosol)
   Genes: 1094483.3.1701_7.peg

7. glutamate 5-kinase, EC 2.7.2.11
   ATP + L-glutamate -> ADP + L-Glutamate 5-phosphate  (cytosol)
   Genes: 1094483.3.627.peg

8. Glutamate-5-semialdehyde dehydrogenase, reversible, EC 1.2.1.41
   L-Glutamate 5-phosphate + H+ + NADPH <-> L-Glutamate 5-semialdehyde + NADP+ + phosphate  (cytosol)
   Genes: 1094483.3.313.peg

9. Adenosylmethionine Decarboxylase, EC 4.1.1.50
   S-Adenosyl-L-methionine + H+ -> S-Adenosylmethioninamine + CO2  (cytosol)

10. Agmantine deiminase, EC 3.5.3.12
   agmatinium(2+) + H2O -> N-Carbamoylputrescine + Ammonium  (cytosol)
   Genes: ABNIH19_RS38230

11. N-Carbamoylputrescine amidase, EC 3.5.1.53
   H2O + 2 H+ + N-Carbamoylputrescine -> CO2 + Ammonium + Putrescine  (cytosol)
   Genes: ABNIH19_RS38230

12. allophanate hydrolase, EC 3.5.1.54
   Allophanate + H2O + 3 H+ -> 2 CO2 + 2 Ammonium  (cytosol)
   Genes: ABNIH19_RS34840

13. Arginine deiminase, EC 3.5.3.6
   L-arginine + H2O -> L-citrulline + Ammonium  (cytosol)

14. Arginine succinyltransferase, EC 2.3.1.109
   L-arginine + Succinyl-CoA -> CoA + H+ + N2-Succinyl-L-arginine  (cytosol)
   Genes: ABNIH19_RS36380 or ABNIH19_RS36725

15. Succinylarginine dihydrolase, EC 2.6.1.69
   2 H2O + 2 H+ + N2-Succinyl-L-arginine -> CO2 + 2 Ammonium + N2-Succinyl-L-ornithine  (cytosol)
   Genes: ABNIH19_RS36715

16. Succinylornithine transaminase, EC 2.6.1.81
   2-Oxoglutarate + N2-Succinyl-L-ornithine -> L-glutamate + N2-Succinyl-L-glutamate 5-semialdehyde  (cytosol)
   Genes: ABNIH19_RS36385 or ABNIH19_RS36730

17. Succinylglutamic semialdehyde dehydrogenase, EC 1.2.1.71
   H2O + NAD+ + N2-Succinyl-L-glutamate 5-semialdehyde -> 2 H+ + NADH + N2-Succinyl-L-glutamate  (cytosol)
   Genes: ABNIH19_RS36720

18. Succinylglutamate desuccinylase, EC 3.5.1.96
   H2O + N2-Succinyl-L-glutamate -> L-glutamate + Succinate  (cytosol)
   Genes: ABNIH19_RS36710

19. Carbamate kinase, EC 2.7.2.2
   ATP + CO2 + Ammonium <-> ADP + Carbamoyl phosphate + 2 H+  (cytosol)

20. L-Erythro-4-Hydroxyglutamate:2-Oxoglutarate Aminotransferase, EC 2.6.1.1
   2-Oxoglutarate + erythro-4-hydroxy-L-glutamate(1-) -> 4-hydroxy-2-oxoglutarate(2-) + L-glutamate  (cytosol)
   Genes: ABNIH19_RS25410 or ABNIH19_RS25170 or ABNIH19_RS23470 or ABNIH19_RS28935

21. 2-dehydro-3-deoxy-phosphogluconate aldolase, EC 4.1.2.14
   4-hydroxy-2-oxoglutarate(2-) <-> glyoxylate + Pyruvate  (cytosol)
   Genes: ABNIH19_RS21895 and ABNIH19_RS21895

22. methylthioadenosine nucleosidase, EC 3.2.2.16
   5-Methylthioadenosine + H2O -> 5-Methylthio-D-ribose + Adenine  (cytosol)
   Genes: ABNIH19_RS33320 and ABNIH19_RS33320

23. ornithine transaminase, EC 2.6.1.13
   2-Oxoglutarate + Ornithine -> L-Glutamate 5-semialdehyde + L-glutamate  (cytosol)

24. L-ProlineNADP+ 5-oxidoreductase, EC 1.5.1.2
   NADP+ + L-proline <-> 1-Pyrroline-5-carboxylate + 2 H+ + NADPH  (cytosol)
   Genes: ABNIH19_RS30140 or ABNIH19_RS28085

25. L-ProlineNAD+ 5-Oxidoreductase, EC 1.5.1.2, 1.5.99.8
   NAD+ + L-proline -> 1-Pyrroline-5-carboxylate + 2 H+ + NADH  (cytosol)
   Genes: ABNIH19_RS30140 or ABNIH19_RS28085

26. Proline Dehydrogenase, EC 1.5.-.-, 1.5.99.8
   FAD + L-proline -> 1-Pyrroline-5-carboxylate + FADH2 + H+  (cytosol)
   Genes: ABNIH19_RS34100

27. Proline dehydrogenase (trans-4-Hydroxy-L-proline), EC 1.5.99.8
   trans-4-hydroxy-L-proline + FAD <-> L-1-Pyrroline-3-hydroxy-5-carboxylate + FADH2 + H+  (cytosol)
   Genes: ABNIH19_RS34100

28. urease, EC 3.5.1.5
   H2O + 2 H+ + Urea -> CO2 + 2 Ammonium  (cytosol)
   Genes: (ABNIH19_RS26135 and ABNIH19_RS26130 and ABNIH19_RS26140) or (ABNIH19_RS26115 and ABNIH19_RS26145 and ABNIH19_RS26120 and ABNIH19_RS26125)